Model Exported from COBRA Toolbox (emilpaulitz/PCM): Nucleotide metabolism
Organism: an organism or community that the file does not name
45 reactions and 13 genes.

1. N6-(1,2-dicarboxyethyl)AMP AMP-lyase (fumarate-forming), EC 4.3.2.2
   adenylo-succinate => Adenosine 5-monophosphate + Fumarate  (chloroplast)
   Genes: ATAre_6_1G41180 or ATAre_6_4G25870

2. ATP:AMP phosphotransferase, EC 2.7.4.3
   Adenosine 5-triphosphate + Adenosine 5-monophosphate <=> 2 Adenosine 5-diphosphate  (chloroplast)
   Genes: ATAre_6_5G35360

3. ATP:IDP phosphotransferase, EC 2.7.4.6
   Adenosine 5-triphosphate + H+, proton + IDP <=> Adenosine 5-diphosphate + ITP  (chloroplast)
   Genes: ATAre_6_5G61300

4. ATP:UMP phosphotransferase, EC 2.7.4.14, 2.7.4.22
   Adenosine 5-triphosphate + Uridine 5-phosphate <=> Adenosine 5-diphosphate + Uridine diphosphate  (chloroplast)
   Genes: At3g18680

5. ATP:dTDP phosphotransferase, EC 2.7.4.6
   Adenosine 5-triphosphate + H+, proton + dTDP <=> Adenosine 5-diphosphate + dTTP  (chloroplast)
   Genes: At4g11010 or At4g23900 or At5g63310

6. ATP:dCDP phosphotransferase, EC 2.7.4.6
   Adenosine 5-triphosphate + H+, proton + dCDP <=> Adenosine 5-diphosphate + dCTP  (chloroplast)
   Genes: At4g11010 or At4g23900 or At5g63310

7. ATP:dUDP phosphotransferase, EC 2.7.4.6
   Adenosine 5-triphosphate + dUDP <=> Adenosine 5-diphosphate + dUTP  (chloroplast)
   Genes: At4g11010 or At4g23900 or At5g63310

8. ATP:GMP phosphotransferase, EC 2.7.4.8
   Adenosine 5-triphosphate + GMP <=> Adenosine 5-diphosphate + Guanosine diphosphate + 2 H+, proton  (chloroplast)
   Genes: At3g06200
   Note: Imported from aragem model, gpr from Uniprot

9. ATP:CMP phosphotransferase, EC 2.7.4.14, 2.7.4.25
   Adenosine 5-triphosphate + Cytidine 5-monophosphate <=> Adenosine 5-diphosphate + CDP  (chloroplast)
   Note: Imported from aragem model, gpr from Uniprot

10. 2'-deoxyadenosine 5'-diphosphate:oxidized-thioredoxin 2'-oxidoreductase, EC 1.17.4.1
   Adenosine 5-diphosphate + Thioredoxin => H2O, water + dADP + Thioredoxin disulfide  (chloroplast)
   Note: Evidence and GPR from Uniprot or BRENDA

11. ATP pyrophosphohydrolase, EC 3.1.4.1, 3.6.1.8, 3.6.1.9
   H2O, water + Adenosine 5-triphosphate => Diphosphate, Pyrophosphate + Adenosine 5-monophosphate + H+, proton  (chloroplast)

12. AMP:diphosphate phospho-D-ribosyltransferase, EC 2.4.2.7
   Diphosphate, Pyrophosphate + Adenosine 5-monophosphate <=> 5-Phosphoribosyl 1-pyrophosphate + Adenine  (chloroplast)
   Genes: At1g27450

13. UMP:diphosphate phospho-alpha-D-ribosyltransferase, EC 2.4.2.9
   Diphosphate, Pyrophosphate + Uridine 5-phosphate <=> Uracil + 5-Phosphoribosyl 1-pyrophosphate  (chloroplast)
   Genes: At3g53900

14. adenosine 5'-monophosphate phosphohydrolase, EC 3.1.3.5
   H2O, water + Adenosine 5-monophosphate => Orthophosphate + Adenosine  (chloroplast)
   Note: Evidence and GPR from Uniprot or BRENDA

15. ATP:adenosine 5'-phosphotransferase, EC 2.7.1.20
   Adenosine 5-triphosphate + Adenosine => Adenosine 5-diphosphate + Adenosine 5-monophosphate + H+, proton  (chloroplast)
   Note: Evidence and GPR from Uniprot or BRENDA

16. AMP aminohydrolase, EC 3.5.4.17, 3.5.4.6
   H2O, water + Adenosine 5-monophosphate + H+, proton => Ammonia + Inosine 5-Monophosphate  (chloroplast)
   Note: Evidence and GPR from Uniprot or BRENDA

17. IMP:NAD+ oxidoreductase, EC 1.1.1.205
   H2O, water + NAD+ + H+, proton + Inosine 5-Monophosphate <=> NADH + Xanthosine 5'-phosphate  (chloroplast)
   Note: Evidence and GPR from Uniprot or BRENDA

18. xanthosine-5'-phosphate:L-glutamine amido-ligase (AMP-forming), EC 6.3.5.2
   H2O, water + Adenosine 5-triphosphate + Glutamine + Xanthosine 5'-phosphate => Diphosphate, Pyrophosphate + Adenosine 5-monophosphate + Glutamate + 2 H+, proton + GMP  (chloroplast)
   Note: Evidence and GPR from Uniprot or BRENDA

19. ATP:dGDP phosphotransferase, EC 2.7.4.6
   Adenosine 5-triphosphate + H+, proton + dGDP => Adenosine 5-diphosphate + dGTP  (chloroplast)
   Genes: At4g11010 or At4g23900 or At5g63310

20. ATP:dTMP phosphotransferase, EC 2.7.4.12, 2.7.4.9
   Adenosine 5-triphosphate + H+, proton + dTMP => Adenosine 5-diphosphate + dTDP  (chloroplast)
   Note: Imported from aragem model, gpr from Uniprot

21. ATP:deoxyuridine 5'-phosphotransferase, EC 2.7.1.145, 2.7.1.21
   Adenosine 5-triphosphate + H+, proton + Deoxyuridine => Adenosine 5-diphosphate + dUMP  (chloroplast)
   Note: Imported from aragem model, gpr from Uniprot

22. 5,10-methylenetetrahydrofolate,NADPH:dUMP C-methyltransferase, EC 2.1.1.148
   NADPH + H+, proton + 5,10-Methylenetetrahydrofolate + dUMP => NADP+ + 5,6,7,8-Tetrahydrofolate + dTMP  (chloroplast)
   Note: Evidence and GPR from Uniprot or BRENDA

23. 2'-deoxyguanosine 5'-diphosphate:oxidized-thioredoxin 2'-oxidoreductase, EC 1.17.4.1
   Guanosine diphosphate + 3 H+, proton + Thioredoxin => H2O, water + dGDP + Thioredoxin disulfide  (chloroplast)
   Note: Evidence and GPR from Uniprot or BRENDA

24. GTP phosphohydrolase, EC 3.6.1.5, 3.6.5.1, 3.6.5.2, 3.6.5.3
   H2O, water + Guanosine triphosphate => Orthophosphate + Guanosine diphosphate + H+, proton  (chloroplast)
   Note: Imported from aragem model, gpr from Uniprot

25. 2'-deoxycytidine diphosphate:oxidized-thioredoxin 2'-oxidoreductase, EC 1.17.4.1
   3 H+, proton + CDP + Thioredoxin => H2O, water + dCDP + Thioredoxin disulfide  (chloroplast)
   Note: Evidence and GPR from Uniprot or BRENDA

26. cytidine-5'-monophosphate phosphohydrolase, EC 3.1.3.5, 3.1.3.91
   H2O, water + Cytidine 5-monophosphate => Orthophosphate + Cytidine  (chloroplast)
   Note: Evidence and GPR from Uniprot or BRENDA

27. ATP:cytidine 5'-phosphotransferase, EC 2.7.1.213, 2.7.1.48
   Adenosine 5-triphosphate + Cytidine => Adenosine 5-diphosphate + Cytidine 5-monophosphate + H+, proton  (chloroplast)
   Genes: At3g27190 or At5g40870
   Note: Imported from aragem model, gpr from Uniprot

28. dUTP nucleotidohydrolase, EC 3.6.1.23
   H2O, water + H+, proton + dUTP => Diphosphate, Pyrophosphate + dUMP  (chloroplast)
   Note: Evidence and GPR from Uniprot or BRENDA

29. cytidine aminohydrolase, EC 3.5.4.5
   H2O, water + H+, proton + Cytidine => Ammonia + Uridine  (chloroplast)
   Note: Evidence and GPR from Uniprot or BRENDA

30. ATP:uridine 5'-phosphotransferase, EC 2.7.1.213, 2.7.1.48
   Adenosine 5-triphosphate + Uridine => Adenosine 5-diphosphate + H+, proton + Uridine 5-phosphate  (chloroplast)
   Genes: At3g27190 or At5g40870
   Note: Imported from aragem model, gpr from Uniprot

31. UTP:formate 2'-oxidoreductase, EC 1.1.98.6
   Formate + Uridine triphosphate + H+, proton => H2O, water + CO2, carbon dioxide + dUTP  (chloroplast)
   Note: Evidence and GPR from Uniprot or BRENDA

32. uridine 5'-monophosphate phosphohydrolase, EC 3.1.3.5
   H2O, water + Uridine 5-phosphate => Orthophosphate + Uridine  (chloroplast)
   Note: Evidence and GPR from Uniprot or BRENDA

33. GTP:uridine 5'-phosphotransferase, EC 2.7.1.48
   Guanosine triphosphate + Uridine => Guanosine diphosphate + H+, proton + Uridine 5-phosphate  (chloroplast)
   Genes: At3g27190 or At5g40870
   Note: Imported from aragem model, gpr from Uniprot

34. ATP:guanosine 5'-phosphotransferase, EC 2.7.1.73
   Adenosine 5-triphosphate + H+, proton + Guanosine => Adenosine 5-diphosphate + GMP  (chloroplast)
   Note: Evidence and GPR from Uniprot or BRENDA

35. guanosine 5'-monophosphate phosphohydrolase, EC 3.1.3.5
   H2O, water + GMP => Orthophosphate + 2 H+, proton + Guanosine  (chloroplast)
   Note: Evidence and GPR from Uniprot or BRENDA

36. deoxycytidine aminohydrolase, EC 3.5.4.5
   H2O, water + H+, proton + Deoxycytidine => Ammonia + Deoxyuridine  (chloroplast)
   Note: Evidence and GPR from Uniprot or BRENDA

37. dCMP aminohydrolase, EC 3.5.4.12
   H2O, water + H+, proton + dCMP => Ammonia + dUMP  (chloroplast)
   Note: Evidence and GPR from Uniprot or BRENDA

38. ATP:GDP phosphotransferase, EC 2.7.4.6
   Adenosine 5-triphosphate + Guanosine diphosphate => Adenosine 5-diphosphate + Guanosine triphosphate  (chloroplast)
   Genes: ATAre_6_5G61300

39. GTP:cytidine 5'-phosphotransferase, EC 2.7.1.48
   Guanosine triphosphate + Cytidine => Guanosine diphosphate + Cytidine 5-monophosphate + H+, proton  (chloroplast)
   Genes: At3g27190 or At5g40870
   Note: Imported from aragem model, gpr from Uniprot

40. dCTP aminohydrolase, EC 3.5.4.13
   H2O, water + dCTP => Ammonia + 3 H+, proton + dUTP  (chloroplast)
   Note: Evidence and GPR from Uniprot or BRENDA

41. xanthosine-5'-phosphate:ammonia ligase (AMP-forming), EC 6.3.5.2
   Adenosine 5-triphosphate + Ammonia + Xanthosine 5'-phosphate => Diphosphate, Pyrophosphate + Adenosine 5-monophosphate + 2 H+, proton + GMP  (chloroplast)
   Note: Evidence and GPR from Uniprot or BRENDA

42. ATP:dADP phosphotransferase, EC 2.7.4.6
   Adenosine 5-triphosphate + dADP => Adenosine 5-diphosphate + dATP  (chloroplast)
   Genes: ATAre_6_5G61300

43. ATP:CDP phosphotransferase, EC 2.7.4.6
   Adenosine 5-triphosphate + CDP => Adenosine 5-diphosphate + Cytidine triphosphate  (chloroplast)
   Genes: ATAre_6_5G61300

44. ATP:UDP phosphotransferase, EC 2.7.4.6
   Adenosine 5-triphosphate + Uridine diphosphate => Adenosine 5-diphosphate + Uridine triphosphate  (chloroplast)
   Genes: ATAre_6_5G61300

45. 2'-deoxyuridine 5'-diphosphate:oxidized-thioredoxin 2'-oxidoreductase, EC 1.17.4.1
   Uridine diphosphate + Thioredoxin => H2O, water + dUDP + Thioredoxin disulfide  (chloroplast)
   Note: Evidence and GPR from Uniprot or BRENDA

Genes: ATAre_6_5G35360, ATAre_6_5G61300, ATAre_6_1G41180, ATAre_6_4G25870, At3g18680, At1g27450, At3g27190, At5g40870, At4g11010, At4g23900, At5g63310, At3g06200, At3g53900